A KEGG organism pathway
Organism: Glaesserella sp. 15-184 (Prokaryotes > Bacteria > other Gammaproteobacteria > Glaesserella)
The steps and any description are KEGG's general ones. This genome's genes are matched to them by orthology.
Only part of this genome's gene assignments is listed here. (part 6 of 6)

Further reactions:
- Reduced FMN <=> Prenylated FMNH2. Dimethylallyl phosphate + Reduced FMN <=> Prenylated FMNH2 + Orthophosphate (R11225, EC 2.5.1.129). Catalysed by flavin prenyltransferase: CJD39_04280.
- Trimethylamine <=> Trimethylamine N-oxide. Trimethylamine + 2 Ferricytochrome c + H2O <=> Trimethylamine N-oxide + 2 Ferrocytochrome c + 2 H+ (R02560, EC 1.7.2.3). Catalysed by trimethylamine-N-oxide reductase (cytochrome c): torA (CJD39_05390); trimethylamine-N-oxide reductase (cytochrome c): CJD39_03575.
- Molybdoenzyme molybdenum cofactor <=> Guanylyl molybdenum cofactor. Molybdoenzyme molybdenum cofactor + GTP <=> Guanylyl molybdenum cofactor + Diphosphate (R11581, EC 2.7.7.77). Catalysed by molybdopterin-guanine dinucleotide biosynthesis protein: CJD39_10510.
- Propanoate <=> Propanoyl phosphate. ATP + Propanoate <=> ADP + Propanoyl phosphate (R01353, EC 2.7.2.1). Catalysed by acetate kinase: CJD39_03485, CJD39_10290.
- D-Galactosamine 6-phosphate <=> D-Tagatose 6-phosphate. D-Galactosamine 6-phosphate + H2O <=> D-Tagatose 6-phosphate + Ammonia (R08365, EC 3.5.99.-). Catalysed by D-galactosamine 6-phosphate deaminase/isomerase: CJD39_02475.
- D-Tagatose 6-phosphate <=> D-Tagatose 1,6-bisphosphate. D-Tagatose 6-phosphate + ATP <=> D-Tagatose 1,6-bisphosphate + ADP (R03236, EC 2.7.1.11). Catalysed by 6-phosphofructokinase 1: pfkA.
- D-Tagatose 1,6-bisphosphate <=> D-Glyceraldehyde 3-phosphate. D-Tagatose 1,6-bisphosphate <=> Glycerone phosphate + D-Glyceraldehyde 3-phosphate (R01069, EC 4.1.2.40). Catalysed by tagatose 1,6-diphosphate aldolase: lacD (CJD39_02515); D-tagatose-1,6-bisphosphate aldolase subunit GatZ/KbaZ: CJD39_10275.
- D-Tagatose 6-phosphate <=> D-Tagatose 1,6-bisphosphate. CTP + D-Tagatose 6-phosphate <=> CDP + D-Tagatose 1,6-bisphosphate (R03237, EC 2.7.1.11). Catalysed by 6-phosphofructokinase 1: pfkA.
- D-Tagatose 6-phosphate <=> D-Tagatose 1,6-bisphosphate. UTP + D-Tagatose 6-phosphate <=> UDP + D-Tagatose 1,6-bisphosphate (R03238, EC 2.7.1.11). Catalysed by 6-phosphofructokinase 1: pfkA.
- D-Tagatose 6-phosphate <=> D-Tagatose 1,6-bisphosphate. ITP + D-Tagatose 6-phosphate <=> IDP + D-Tagatose 1,6-bisphosphate (R03239, EC 2.7.1.11). Catalysed by 6-phosphofructokinase 1: pfkA.
- myo-Inositol 4-phosphate <=> myo-Inositol. myo-Inositol 4-phosphate + H2O <=> myo-Inositol + Orthophosphate (R01186, EC 3.1.3.25). Catalysed by myo-inositol-1(or 4)-monophosphatase: CJD39_04860.
- 3,4-Dihydroxymandelaldehyde <=> 3,4-Dihydroxyphenylethyleneglycol. 3,4-Dihydroxyphenylethyleneglycol + NAD+ <=> 3,4-Dihydroxymandelaldehyde + NADH + H+ (R04880, EC 1.1.1.1). Catalysed by acetaldehyde dehydrogenase / alcohol dehydrogenase: CJD39_10380.
- L-Glutamate 5-semialdehyde <=> L-Glutamate. L-Glutamate 5-semialdehyde + NAD+ + H2O <=> L-Glutamate + NADH + H+ (R00245, EC 1.2.1.88). Catalysed by RHH-type transcriptional regulator, proline utilization regulon repressor / proline dehydrogenase / delta 1-pyrroline-5-carboxylate dehydrogenase: CJD39_10835.
- 3'-Phosphoadenylyl sulfate <=> Adenylyl sulfate. 3'-Phosphoadenylyl sulfate + H2O <=> Adenylyl sulfate + Orthophosphate (R00508, EC 3.1.3.7). Catalysed by 3'(2'), 5'-bisphosphate nucleotidase: cysQ (CJD39_07145).
- Lactose <=> alpha-D-Glucose + D-Galactose. Lactose + H2O <=> alpha-D-Glucose + D-Galactose (R01678, EC 3.2.1.23). Catalysed by beta-galactosidase: CJD39_06775.
- Raffinose <=> Melibiose. Raffinose + H2O <=> Melibiose + D-Fructose (R02410, EC 3.2.1.26). Catalysed by beta-fructofuranosidase: CJD39_11380.
- Stachyose <=> D-Gal alpha 1->6D-Gal alpha 1->6D-Glucose. Stachyose + H2O <=> D-Gal alpha 1->6D-Gal alpha 1->6D-Glucose + D-Fructose (R03635, EC 3.2.1.26). Catalysed by beta-fructofuranosidase: CJD39_11380.
- sn-Glycerol 3-phosphate <=> Glycerone phosphate. sn-Glycerol 3-phosphate + NAD+ <=> Glycerone phosphate + NADH + H+ (R00842, EC 1.1.1.94). Catalysed by glycerol-3-phosphate dehydrogenase (NAD(P)+): CJD39_07755.
- sn-Glycerol 3-phosphate <=> Glycerone phosphate. sn-Glycerol 3-phosphate + NADP+ <=> Glycerone phosphate + NADPH + H+ (R00844, EC 1.1.1.94). Catalysed by glycerol-3-phosphate dehydrogenase (NAD(P)+): CJD39_07755.
- sn-Glycerol 3-phosphate <=> Glycerol. ATP + Glycerol <=> ADP + sn-Glycerol 3-phosphate (R00847, EC 2.7.1.30). Catalysed by glycerol kinase: glpK (CJD39_08755).
- sn-Glycerol 3-phosphate <=> Glycerone phosphate. sn-Glycerol 3-phosphate + FAD <=> Glycerone phosphate + FADH2 (R00848, EC 1.1.5.3). Catalysed by glycerol-3-phosphate dehydrogenase: CJD39_08780; glycerol-3-phosphate dehydrogenase subunit B: CJD39_08785; glycerol-3-phosphate dehydrogenase subunit C: glpC (CJD39_08790).
- sn-Glycerol 3-phosphate <=> 1-Acyl-sn-glycerol 3-phosphate. Acyl phosphate + sn-Glycerol 3-phosphate <=> 1-Acyl-sn-glycerol 3-phosphate + Orthophosphate (R12241, EC 2.3.1.275). Catalysed by acyl phosphate:glycerol-3-phosphate acyltransferase: CJD39_10685.
- 1,2-Diacyl-sn-glycerol <=> Phosphatidate. ATP + 1,2-Diacyl-sn-glycerol <=> ADP + Phosphatidate (R02240, EC 2.7.1.107). Catalysed by diacylglycerol kinase (ATP): CJD39_02400.
- N-Acetyl-D-glucosamine 6-phosphate <=> D-Glucosamine 6-phosphate. N-Acetyl-D-glucosamine 6-phosphate + H2O <=> D-Glucosamine 6-phosphate + Acetate (R02059, EC 3.5.1.25). Catalysed by N-acetylglucosamine-6-phosphate deacetylase: CJD39_10245.
- N-Acetyl-D-glucosamine 6-phosphate <=> N-Acetyl-D-mannosamine 6-phosphate (R02087, EC 5.1.3.9). Catalysed by N-acylglucosamine-6-phosphate 2-epimerase: CJD39_07625.
- N-Acetyl-D-glucosamine 6-phosphate <=> N-Acetylmuramic acid 6-phosphate. (R)-Lactate + N-Acetyl-D-glucosamine 6-phosphate <=> N-Acetylmuramic acid 6-phosphate + H2O (R08555, EC 4.2.1.126). Catalysed by N-acetylmuramic acid 6-phosphate etherase: murQ (CJD39_04170).
- Ethylene glycol <=> Glycolaldehyde. Ethylene glycol + NAD+ <=> Glycolaldehyde + NADH + H+ (R01781, EC 1.1.1.77). Catalysed by lactaldehyde reductase: CJD39_08805.
- CDP-diacylglycerol <=> Phosphatidylglycerophosphate. CDP-diacylglycerol + sn-Glycerol 3-phosphate <=> CMP + Phosphatidylglycerophosphate (R01801, EC 2.7.8.5). Catalysed by CDP-diacylglycerol---glycerol-3-phosphate 3-phosphatidyltransferase: pgsA (CJD39_05740).
- Phosphatidylglycerophosphate <=> Phosphatidylglycerol. Phosphatidylglycerophosphate + H2O <=> Phosphatidylglycerol + Orthophosphate (R02029, EC 3.1.3.27). Catalysed by phosphatidylglycerophosphatase A: CJD39_06145; phosphatidylglycerophosphatase B: CJD39_01635.
- D-Glucose 6-phosphate <=> D-Fructose 6-phosphate (R00771, EC 5.3.1.9). Catalysed by glucose-6-phosphate isomerase: CJD39_06980.
- Lactosylceramide <=> Glucosylceramide. Lactosylceramide + H2O <=> Glucosylceramide + D-Galactose (R03355, EC 3.2.1.23). Catalysed by beta-galactosidase: CJD39_06775.
- Cys-Gly <=> Glycine + L-Cysteine. Cys-Gly + H2O <=> L-Cysteine + Glycine (R00899, EC 3.4.11.1, 3.4.11.2, 3.4.11.23). Catalysed by leucyl aminopeptidase: CJD39_00960; aminopeptidase N: CJD39_06530; PepB aminopeptidase: CJD39_06825.
- Glutathione <=> R-S-Glutathione. RX + Glutathione <=> Halide + R-S-Glutathione (R03522, EC 2.5.1.18). Catalysed by glutathione S-transferase: CJD39_09290.
- R-S-Cysteinylglycine <=> S-Substituted L-cysteine. R-S-Cysteinylglycine + H2O <=> S-Substituted L-cysteine + Glycine (R04951, EC 3.4.11.1, 3.4.11.2, 3.4.11.23). Catalysed by leucyl aminopeptidase: CJD39_00960; aminopeptidase N: CJD39_06530; PepB aminopeptidase: CJD39_06825.
- Glutathione disulfide <=> Glutathione. 2 Glutathione + NADP+ <=> Glutathione disulfide + NADPH + H+ (R00115, EC 1.8.1.7). Catalysed by glutathione reductase (NADPH): CJD39_05860.
- Glutathione disulfide <=> Glutathione. 2 Glutathione + ROOH <=> Glutathione disulfide + H2O + ROH (R12578, EC 1.11.1.27). Catalysed by glutathione-dependent peroxiredoxin: CJD39_10600.
- L-Fucose <=> L-Fuculose (R03163, EC 5.3.1.25, 5.3.1.3). Catalysed by L-fucose/D-arabinose isomerase: fucI (CJD39_09090).
- L-Fuculose <=> L-Fuculose 1-phosphate. ATP + L-Fuculose <=> ADP + L-Fuculose 1-phosphate (R03241, EC 2.7.1.51). Catalysed by L-fuculokinase: CJD39_09085.
- L-Fuculose 1-phosphate <=> Glycerone phosphate. L-Fuculose 1-phosphate <=> Glycerone phosphate + (S)-Lactaldehyde (R02262, EC 4.1.2.17). Catalysed by L-fuculose-phosphate aldolase: fucA.
- L-Asparagine <=> L-Aspartate. ATP + L-Aspartate + Ammonia <=> AMP + Diphosphate + L-Asparagine (R00483, EC 6.3.1.1). Catalysed by aspartate--ammonia ligase: CJD39_09865.
- L-Asparagine <=> L-Aspartate. L-Asparagine + H2O <=> L-Aspartate + Ammonia (R00485, EC 3.5.1.1). Catalysed by L-asparaginase: CJD39_03370, CJD39_07810.
- ITP <=> IMP. ITP + H2O <=> IMP + Diphosphate (R00720, EC 3.6.1.66). Catalysed by XTP/dITP diphosphohydrolase: rdgB; nucleoside triphosphate diphosphatase: CJD39_04015.
- ITP <=> IDP. ATP + IDP <=> ADP + ITP (R00722, EC 2.7.4.6). Catalysed by nucleoside-diphosphate kinase: CJD39_06685.
- Ethanol <=> Acetaldehyde. Ethanol + NAD+ <=> Acetaldehyde + NADH + H+ (R00754, EC 1.1.1.1). Catalysed by acetaldehyde dehydrogenase / alcohol dehydrogenase: CJD39_10380.
- D-Ribose <=> D-Ribose 5-phosphate. ATP + D-Ribose <=> ADP + D-Ribose 5-phosphate (R01051, EC 2.7.1.15). Catalysed by ribokinase: CJD39_09185.
- ADP-ribose <=> D-Ribose 5-phosphate. ADP-ribose + H2O <=> AMP + D-Ribose 5-phosphate (R01054, EC 3.6.1.13, 3.6.1.-). Catalysed by ADP-ribose diphosphatase: CJD39_09615.
- Butanal <=> Butanoyl-CoA. Butanal + CoA + NAD+ <=> Butanoyl-CoA + NADH + H+ (R01172, EC 1.2.1.10). Catalysed by acetaldehyde dehydrogenase / alcohol dehydrogenase: CJD39_10380.
- Acyl-[acyl-carrier protein] <=> trans-2,3-Dehydroacyl-[acyl-carrier protein]. Acyl-[acyl-carrier protein] + NADP+ <=> trans-2,3-Dehydroacyl-[acyl-carrier protein] + NADPH + H+ (R01404, EC 1.3.1.10). Catalysed by enoyl-[acyl-carrier protein] reductase I: CJD39_04140.
- Deoxycytidine <=> dCMP. dCMP + H2O <=> Deoxycytidine + Orthophosphate (R01664, EC 3.1.3.5). Catalysed by 5'/3'-nucleotidase: CJD39_09655; 5'-nucleotidase / UDP-sugar diphosphatase: ushA.
- Pyridoxal <=> Pyridoxamine. Pyridoxamine + H2O + Oxygen <=> Pyridoxal + Ammonia + Hydrogen peroxide (R01710, EC 1.4.3.5). Catalysed by pyridoxamine 5'-phosphate oxidase: pdxH.
- Pyridoxal <=> Pyridoxine. Pyridoxine + Oxygen <=> Pyridoxal + Hydrogen peroxide (R01711, EC 1.4.3.5). Catalysed by pyridoxamine 5'-phosphate oxidase: pdxH.
- (R)-S-Lactoylglutathione <=> (R)-Lactate. (R)-S-Lactoylglutathione + H2O <=> Glutathione + (R)-Lactate (R01736, EC 3.1.2.6). Catalysed by hydroxyacylglutathione hydrolase: gloB (CJD39_01650), CJD39_05975.
- O-Acetyl-L-homoserine <=> L-Homoserine. Acetyl-CoA + L-Homoserine <=> CoA + O-Acetyl-L-homoserine (R01776, EC 2.3.1.31). Catalysed by homoserine O-acetyltransferase/O-succinyltransferase: CJD39_04760.
- O-Acetyl-L-homoserine <=> L-Homocysteine. O-Acetyl-L-homoserine + Thiosulfate + Thioredoxin + H+ <=> L-Homocysteine + Sulfite + Thioredoxin disulfide + Acetate (R02026). Catalysed by cystathionine gamma-synthase: CJD39_02650.
- Propane-1,2-diol <=> (S)-Lactaldehyde. Propane-1,2-diol + NAD+ <=> (S)-Lactaldehyde + NADH + H+ (R02257, EC 1.1.1.77). Catalysed by lactaldehyde reductase: CJD39_08805.
- (S)-Lactaldehyde <=> (S)-Lactate. (S)-Lactaldehyde + NAD+ + H2O <=> (S)-Lactate + NADH + H+ (R01446, EC 1.2.1.22). Catalysed by lactaldehyde dehydrogenase / glycolaldehyde dehydrogenase: CJD39_08800.
- Nicotinamide-beta-riboside <=> Nicotinamide. Nicotinamide-beta-riboside + Orthophosphate <=> Nicotinamide + alpha-D-Ribose 1-phosphate (R02294, EC 2.4.2.1). Catalysed by purine-nucleoside phosphorylase: deoD.
- Nicotinamide-beta-riboside <=> Nicotinamide D-ribonucleotide. Nicotinamide D-ribonucleotide + H2O <=> Nicotinamide-beta-riboside + Orthophosphate (R02323, EC 3.1.3.5). Catalysed by 5'/3'-nucleotidase: CJD39_09655; 5'-nucleotidase / UDP-sugar diphosphatase: ushA.
- Nicotinamide D-ribonucleotide <=> NAD+. NAD+ + H2O <=> AMP + Nicotinamide D-ribonucleotide (R00103, EC 3.6.1.22, 3.6.1.9). Catalysed by NAD+ diphosphatase: CJD39_06185; nucleoside triphosphate diphosphatase: CJD39_04015.
- Nicotinamide D-ribonucleotide <=> NAD+. ATP + Nicotinamide D-ribonucleotide <=> Diphosphate + NAD+ (R00137, EC 2.7.7.1). Catalysed by HTH-type transcriptional regulator, transcriptional repressor of NAD biosynthesis genes: CJD39_10975.
- Nicotinamide-beta-riboside <=> Nicotinamide D-ribonucleotide. ATP + Nicotinamide-beta-riboside <=> ADP + Nicotinamide D-ribonucleotide (R02324, EC 2.7.1.22). Catalysed by HTH-type transcriptional regulator, transcriptional repressor of NAD biosynthesis genes: CJD39_10975.
- Deoxycytidine <=> Deoxyuridine. Deoxycytidine + H2O <=> Deoxyuridine + Ammonia (R02485, EC 3.5.4.5). Catalysed by cytidine deaminase: CJD39_10695.
- Deoxyuridine <=> dUMP. ATP + Deoxyuridine <=> ADP + dUMP (R02099, EC 2.7.1.21). Catalysed by thymidine kinase: CJD39_04065.
- Deoxyuridine <=> dUMP. dUMP + H2O <=> Deoxyuridine + Orthophosphate (R02102, EC 3.1.3.5). Catalysed by 5'/3'-nucleotidase: CJD39_09655; 5'-nucleotidase / UDP-sugar diphosphatase: ushA.
- Deoxyuridine <=> Uracil. Deoxyuridine + Orthophosphate <=> Uracil + 2-Deoxy-D-ribose 1-phosphate (R02484, EC 2.4.2.3, 2.4.2.1). Catalysed by uridine phosphorylase: CJD39_09855; purine-nucleoside phosphorylase: deoD.
- (R)-S-Lactoylglutathione <=> Methylglyoxal. (R)-S-Lactoylglutathione <=> Glutathione + Methylglyoxal (R02530, EC 4.4.1.5). Catalysed by lactoylglutathione lyase: gloA (CJD39_01420).
- beta-D-Fructose 6-phosphate <=> alpha-D-Glucose 6-phosphate. alpha-D-Glucose 6-phosphate <=> beta-D-Fructose 6-phosphate (R02740, EC 5.3.1.9). Catalysed by glucose-6-phosphate isomerase: CJD39_06980.
- 2-Deoxy-D-ribose 5-phosphate <=> D-Glyceraldehyde 3-phosphate. 2-Deoxy-D-ribose 5-phosphate <=> D-Glyceraldehyde 3-phosphate + Acetaldehyde (R01066, EC 4.1.2.4). Catalysed by deoxyribose-phosphate aldolase: CJD39_07650.
- 2-Deoxy-D-ribose 5-phosphate <=> Deoxyribose. 2-Deoxy-D-ribose 5-phosphate + ADP <=> Deoxyribose + ATP (R02750, EC 2.7.1.15). Catalysed by ribokinase: CJD39_09185.
- 3-Oxoacyl-[acyl-carrier protein] <=> (3R)-3-Hydroxyacyl-[acyl-carrier protein]. (3R)-3-Hydroxyacyl-[acyl-carrier protein] + NADP+ <=> 3-Oxoacyl-[acyl-carrier protein] + NADPH + H+ (R02767, EC 1.1.1.100). Catalysed by 3-oxoacyl-[acyl-carrier protein] reductase: fabG, CJD39_08030.
- (3R)-3-Hydroxyacyl-[acyl-carrier protein] <=> trans-2,3-Dehydroacyl-[acyl-carrier protein]. (3R)-3-Hydroxyacyl-[acyl-carrier protein] <=> trans-2,3-Dehydroacyl-[acyl-carrier protein] + H2O (R10208, EC 4.2.1.59). Catalysed by 3-hydroxyacyl-[acyl-carrier protein] dehydratase / trans-2-decenoyl-[acyl-carrier protein] isomerase: CJD39_08420; 3-hydroxyacyl-[acyl-carrier-protein] dehydratase: fabZ.
- UDP-N-acetylmuramoyl-L-alanine <=> UDP-N-acetylmuramoyl-L-alanyl-D-glutamate. ATP + UDP-N-acetylmuramoyl-L-alanine + D-Glutamate <=> ADP + Orthophosphate + UDP-N-acetylmuramoyl-L-alanyl-D-glutamate (R02783, EC 6.3.2.9). Catalysed by UDP-N-acetylmuramoylalanine--D-glutamate ligase: CJD39_06620.
- UDP-N-acetylmuramoyl-L-alanyl-gamma-D-glutamyl-L-lysine <=> UDPMurNAc(oyl-L-Ala-D-gamma-Glu-L-Lys-D-Ala-D-Ala). ATP + UDP-N-acetylmuramoyl-L-alanyl-gamma-D-glutamyl-L-lysine + D-Alanyl-D-alanine <=> ADP + Orthophosphate + UDPMurNAc(oyl-L-Ala-D-gamma-Glu-L-Lys-D-Ala-D-Ala) (R04573, EC 6.3.2.10). Catalysed by UDP-N-acetylmuramoyl-tripeptide--D-alanyl-D-alanine ligase: CJD39_06630.
- UDPMurNAc(oyl-L-Ala-D-gamma-Glu-L-Lys-D-Ala-D-Ala) <=> MurAc(oyl-L-Ala-D-gamma-Glu-L-Lys-D-Ala-D-Ala)-diphospho-undecaprenol. UDPMurNAc(oyl-L-Ala-D-gamma-Glu-L-Lys-D-Ala-D-Ala) + di-trans,poly-cis-Undecaprenyl phosphate <=> UMP + MurAc(oyl-L-Ala-D-gamma-Glu-L-Lys-D-Ala-D-Ala)-diphospho-undecaprenol (R05629, EC 2.7.8.13). Catalysed by phospho-N-acetylmuramoyl-pentapeptide-transferase: CJD39_06625.
- MurAc(oyl-L-Ala-D-gamma-Glu-L-Lys-D-Ala-D-Ala)-diphospho-undecaprenol <=> Undecaprenyl-diphospho-N-acetylmuramoyl-(N-acetylglucosamine)-L-alanyl-gamma-D-glutamyl-L-lysyl-D-alanyl-D-alanine. MurAc(oyl-L-Ala-D-gamma-Glu-L-Lys-D-Ala-D-Ala)-diphospho-undecaprenol + UDP-N-acetyl-alpha-D-glucosamine <=> Undecaprenyl-diphospho-N-acetylmuramoyl-(N-acetylglucosamine)-L-alanyl-gamma-D-glutamyl-L-lysyl-D-alanyl-D-alanine + UDP (R05662, EC 2.4.1.227). Catalysed by UDP-N-acetylglucosamine--N-acetylmuramyl-(pentapeptide) pyrophosphoryl-undecaprenol N-acetylglucosamine transferase: murG.
- XTP <=> Xanthosine 5'-phosphate. XTP + H2O <=> Xanthosine 5'-phosphate + Diphosphate (R02720, EC 3.6.1.66). Catalysed by XTP/dITP diphosphohydrolase: rdgB.
- Pantetheine <=> Pantetheine 4'-phosphate. ATP + Pantetheine <=> ADP + Pantetheine 4'-phosphate (R02971, EC 2.7.1.33). Catalysed by type I pantothenate kinase: CJD39_08210.
- UDP-N-acetylmuramoyl-L-alanine <=> UDP-N-acetylmuramate. ATP + UDP-N-acetylmuramate + L-Alanine <=> ADP + Orthophosphate + UDP-N-acetylmuramoyl-L-alanine (R03193, EC 6.3.2.8). Catalysed by UDP-N-acetylmuramate--alanine ligase: CJD39_06605.
- O-Acetyl-L-homoserine <=> L-Cystathionine. O-Acetyl-L-homoserine + L-Cysteine <=> L-Cystathionine + Acetate (R03217, EC 2.5.1.48). Catalysed by cystathionine gamma-synthase: CJD39_02650.
- 3-Hydroxyphenylacetate <=> 3,4-Dihydroxyphenylacetate. 3-Hydroxyphenylacetate + Oxygen + NADH + H+ <=> 3,4-Dihydroxyphenylacetate + NAD+ + H2O (R03299, EC 1.14.14.9). Catalysed by flavin reductase (NADH): hpaC.
- 2',3'-Cyclic AMP <=> 3'-AMP. 2',3'-Cyclic AMP + H2O <=> 3'-AMP (R03537, EC 3.1.4.16). Catalysed by 2',3'-cyclic-nucleotide 2'-phosphodiesterase / 3'-nucleotidase: cpdB (CJD39_05305), CJD39_08715.
- 3'-AMP <=> Adenosine. 3'-AMP + H2O <=> Adenosine + Orthophosphate (R01562, EC 3.1.3.6). Catalysed by 2',3'-cyclic-nucleotide 2'-phosphodiesterase / 3'-nucleotidase: cpdB, CJD39_08715; 5'/3'-nucleotidase: CJD39_09655.
- 2',3'-Cyclic UMP <=> 3'-UMP. 2',3'-Cyclic UMP + H2O <=> 3'-UMP (R03538, EC 3.1.4.16). Catalysed by 2',3'-cyclic-nucleotide 2'-phosphodiesterase / 3'-nucleotidase: cpdB, CJD39_08715.
- 3'-UMP <=> Uridine. 3'-UMP + H2O <=> Uridine + Orthophosphate (R01877, EC 3.1.3.6). Catalysed by 2',3'-cyclic-nucleotide 2'-phosphodiesterase / 3'-nucleotidase: cpdB, CJD39_08715; 5'/3'-nucleotidase: CJD39_09655.
- Carbamate <=> Carbamoyl phosphate. ATP + Carbamate <=> ADP + Carbamoyl phosphate (R01395, EC 6.3.5.5). Catalysed by carbamoyl-phosphate synthase large subunit: carB; carbamoyl-phosphate synthase small subunit: CJD39_11010.
- D-Allose 6-phosphate <=> D-Allulose 6-phosphate (R09030, EC 5.3.1.6). Catalysed by ribose 5-phosphate isomerase B: CJD39_05840.
- Hydrogen selenide <=> Selenophosphoric acid. ATP + Hydrogen selenide + H2O <=> AMP + Selenophosphoric acid + Orthophosphate (R03595, EC 2.7.9.3). Catalysed by selenide, water dikinase: CJD39_01930.
- Selenophosphoric acid <=> L-Selenocysteinyl-tRNA(Sec). L-Seryl-tRNA(Sec) + Selenophosphoric acid <=> L-Selenocysteinyl-tRNA(Sec) + Orthophosphate (R08219, EC 2.9.1.1). Catalysed by L-seryl-tRNA(Ser) seleniumtransferase: CJD39_08140.
- Glutaminyl-tRNA <=> L-Glutamine. ATP + L-Glutamine + tRNA(Gln) <=> AMP + Diphosphate + Glutaminyl-tRNA (R03652, EC 6.1.1.18). Catalysed by glutaminyl-tRNA synthetase: CJD39_03285.
- Phylloquinone <=> Phylloquinol. Phylloquinone + NADH + H+ <=> Phylloquinol + NAD+ (R03816, EC 1.6.5.2). Catalysed by NAD(P)H dehydrogenase (quinone): CJD39_08260.
- 2',3'-Cyclic CMP <=> 3'-CMP. 2',3'-Cyclic CMP + H2O <=> 3'-CMP (R03929, EC 3.1.4.16). Catalysed by 2',3'-cyclic-nucleotide 2'-phosphodiesterase / 3'-nucleotidase: cpdB, CJD39_08715.
- 3'-CMP <=> Cytidine. 3'-CMP + H2O <=> Cytidine + Orthophosphate (R02370, EC 3.1.3.6). Catalysed by 2',3'-cyclic-nucleotide 2'-phosphodiesterase / 3'-nucleotidase: cpdB, CJD39_08715; 5'/3'-nucleotidase: CJD39_09655.
- 3-Hydroxyisovaleryl-CoA <=> 3-Methylcrotonyl-CoA. 3-Hydroxyisovaleryl-CoA <=> 3-Methylcrotonyl-CoA + H2O (R04137, EC 4.2.1.17). Catalysed by 3-hydroxyacyl-CoA dehydrogenase / enoyl-CoA hydratase / 3-hydroxybutyryl-CoA epimerase: CJD39_04680.
- (2S,3S)-3-Hydroxy-2-methylbutanoyl-CoA <=> 2-Methylacetoacetyl-CoA. (2S,3S)-3-Hydroxy-2-methylbutanoyl-CoA + NAD+ <=> 2-Methylacetoacetyl-CoA + NADH + H+ (R04203, EC 1.1.1.35). Catalysed by 3-hydroxyacyl-CoA dehydrogenase / enoyl-CoA hydratase / 3-hydroxybutyryl-CoA epimerase: CJD39_04680.
- (2S,3S)-3-Hydroxy-2-methylbutanoyl-CoA <=> 2-Methylbut-2-enoyl-CoA. (2S,3S)-3-Hydroxy-2-methylbutanoyl-CoA <=> 2-Methylbut-2-enoyl-CoA + H2O (R04204, EC 4.2.1.17). Catalysed by 3-hydroxyacyl-CoA dehydrogenase / enoyl-CoA hydratase / 3-hydroxybutyryl-CoA epimerase: CJD39_04680.
- L-Selenocysteine <=> L-Selenocystathionine. O-Phosphorylhomoserine + L-Selenocysteine <=> L-Selenocystathionine + Orthophosphate (R04944, EC 2.5.1.48). Catalysed by cystathionine gamma-synthase: CJD39_02650.
- L-Selenocystathionine <=> Selenohomocysteine. L-Selenocystathionine + H2O <=> Selenohomocysteine + Ammonia + Pyruvate (R04941, EC 4.4.1.13). Catalysed by cysteine-S-conjugate beta-lyase: CJD39_05375; cysteine-S-conjugate beta-lyase: CJD39_10045.
- Selenohomocysteine <=> L-Selenomethionine. Selenohomocysteine + 5-Methyltetrahydropteroyltri-L-glutamate <=> L-Selenomethionine + Tetrahydropteroyltri-L-glutamate (R09365, EC 2.1.1.13, 2.1.1.14). Catalysed by 5-methyltetrahydrofolate--homocysteine methyltransferase: CJD39_04795; 5-methyltetrahydropteroyltriglutamate--homocysteine methyltransferase: CJD39_00465.
- L-Selenomethionine <=> Selenomethionyl-tRNA(Met). ATP + L-Selenomethionine + tRNA(Met) <=> AMP + Diphosphate + Selenomethionyl-tRNA(Met) (R04773, EC 6.1.1.10). Catalysed by methionyl-tRNA synthetase: metG (CJD39_06680).
- L-Selenocysteine <=> L-Selenocystathionine. O-Succinyl-L-homoserine + L-Selenocysteine <=> L-Selenocystathionine + Succinate (R04946, EC 2.5.1.48). Catalysed by cystathionine gamma-synthase: CJD39_02650.
- 2',3'-Cyclic GMP <=> Guanosine 3'-phosphate. 2',3'-Cyclic GMP + H2O <=> Guanosine 3'-phosphate (R05135, EC 3.1.4.16). Catalysed by 2',3'-cyclic-nucleotide 2'-phosphodiesterase / 3'-nucleotidase: cpdB, CJD39_08715.
- Guanosine 3'-phosphate <=> Guanosine. Guanosine 3'-phosphate + H2O <=> Guanosine + Orthophosphate (R02148, EC 3.1.3.6). Catalysed by 2',3'-cyclic-nucleotide 2'-phosphodiesterase / 3'-nucleotidase: cpdB, CJD39_08715; 5'/3'-nucleotidase: CJD39_09655.
- trans-3-Chloroallyl aldehyde <=> trans-3-Chloro-2-propene-1-ol. trans-3-Chloro-2-propene-1-ol + NAD+ <=> trans-3-Chloroallyl aldehyde + NADH + H+ (R05233, EC 1.1.1.1). Catalysed by acetaldehyde dehydrogenase / alcohol dehydrogenase: CJD39_10380.
- cis-3-Chloroallyl aldehyde <=> cis-3-Chloro-2-propene-1-ol. cis-3-Chloro-2-propene-1-ol + NAD+ <=> cis-3-Chloroallyl aldehyde + NADH + H+ (R05234, EC 1.1.1.1). Catalysed by acetaldehyde dehydrogenase / alcohol dehydrogenase: CJD39_10380.
- FADH2 <=> FAD. FADH2 + NAD+ <=> FAD + NADH + H+ (R09748, EC 1.5.1.36). Catalysed by flavin reductase (NADH): hpaC.
- Reduced riboflavin <=> Riboflavin. Reduced riboflavin + NAD+ <=> Riboflavin + NADH + H+ (R09750, EC 1.5.1.36). Catalysed by flavin reductase (NADH): hpaC.
- L-Allothreonine <=> L-2-Amino-3-oxobutanoic acid. L-Allothreonine + NADP+ <=> L-2-Amino-3-oxobutanoic acid + NADPH + H+ (R10851, EC 1.1.1.381). Catalysed by 3-hydroxy acid dehydrogenase / malonic semialdehyde reductase: CJD39_05420.
- (S)-2-Aminobutanoate <=> 2-Oxobutanoate. (S)-2-Aminobutanoate + 2-Oxoglutarate <=> 2-Oxobutanoate + L-Glutamate (R10991, EC 2.6.1.42). Catalysed by branched-chain amino acid aminotransferase: CJD39_04975.
- H. pylori KDO2-lipid IVA <=> Stearoyl-KDO2-lipid IVA. Octadecanoyl-[acyl-carrier protein] + H. pylori KDO2-lipid IVA <=> Stearoyl-KDO2-lipid IVA + Acyl-carrier protein (R12193, EC 2.3.1.-). Catalysed by Kdo2-lipid IVA lauroyltransferase/acyltransferase: CJD39_05440.
- Acyl-[acyl-carrier protein] <=> Acyl phosphate. Acyl-[acyl-carrier protein] + Orthophosphate <=> Acyl phosphate + Acyl-carrier protein (R12240, EC 2.3.1.274). Catalysed by phosphate acyltransferase: CJD39_07940.
- Acyl-[acyl-carrier protein] + Malonyl-[acyl-carrier protein] <=> 3-Oxoacyl-[acyl-carrier protein] + CO2 + Acyl-carrier protein (R02768, EC 2.3.1.179, 2.3.1.41). Catalysed by 3-oxoacyl-[acyl-carrier-protein] synthase I: CJD39_00610, CJD39_08040; 3-oxoacyl-[acyl-carrier-protein] synthase II: CJD39_08025.

Other genes on the map:
- CJD39_09125: ATP synthase subunit C [K02110]
- atpA (CJD39_09140): F0F1 ATP synthase subunit alpha [K02111; EC 7.1.2.2, 7.2.2.1]
- atpD (CJD39_09150): F0F1 ATP synthase subunit beta [K02112; EC 7.1.2.2, 7.2.2.1]
- CJD39_09155: F0F1 ATP synthase subunit epsilon [K02114]
- CJD39_09080: L-fucose mutarotase [K02431; EC 5.1.3.29]
- CJD39_10240: glucosamine-6-phosphate deaminase [K02564; EC 3.5.99.6]
- CJD39_08685: lipopolysaccharide heptosyltransferase 1 [K02841; EC 2.4.99.23]
- waaF (CJD39_08680): lipopolysaccharide heptosyltransferase II [K02843; EC 2.4.99.24]
- CJD39_11295: hypothetical protein [K02847; EC 2.4.99.26]
- torC (CJD39_05395): pentaheme c-type cytochrome TorC [K03532]
- CJD39_05385: molecular chaperone TorD [K03533]
- CJD39_06645: cell division protein FtsI [K03587; EC 3.4.16.4]
- CJD39_02605: monofunctional biosynthetic peptidoglycan transglycosylase [K03814; EC 2.4.99.28]
- CJD39_01065: FAD-dependent oxidoreductase [K03885; EC 1.6.5.9]
- mrcB (CJD39_10285): penicillin-binding protein 1B [K05365; EC 2.4.99.28, 3.4.16.4]
- CJD39_06105: penicillin-binding protein [K05366; EC 2.4.99.28, 3.4.16.4]
- mrdA (CJD39_08120): penicillin-binding protein 2 [K05515; EC 3.4.16.4]
- CJD39_08105: serine-type D-Ala-D-Ala carboxypeptidase [K07258; EC 3.4.16.4]
- CJD39_04185: serine-type D-Ala-D-Ala carboxypeptidase [K07259; EC 3.4.16.4, 3.4.21.-]
- CJD39_03580: nitrate reductase [K07821]

Name of this pathway: Metabolic pathways - Glaesserella sp. 15-184
KEGG pathway gle01100

Modules complete in this genome:
- Valine/isoleucine biosynthesis, pyruvate => valine / 2-oxobutanoate => isoleucine (M00019)
- Serine biosynthesis, glycerate-3P => serine (M00020)
- Cysteine biosynthesis, serine => cysteine (M00021)
- Shikimate pathway, phosphoenolpyruvate + erythrose-4P => chorismate (M00022)
- Tryptophan biosynthesis, chorismate => tryptophan (M00023)
- Tetrahydrofolate biosynthesis, GTP => THF (M00126)
- Fumarate reductase, prokaryotes (M00150)
- Ornithine biosynthesis, glutamate => ornithine (M00028)
- De novo purine biosynthesis, PRPP + glutamine => IMP (M00048)
- Adenine ribonucleotide biosynthesis, IMP => ADP,ATP (M00049)
- Guanine ribonucleotide biosynthesis, IMP => GDP,GTP (M00050)
- Pyrimidine ribonucleotide biosynthesis, UMP => UDP/UTP,CDP/CTP (M00052)
- Deoxyribonucleotide biosynthesis, ADP/GDP/CDP/UDP => dATP/dGTP/dCTP/dUTP (M00053)
- beta-Oxidation, acyl-CoA synthesis (M00086)
- KDO2-lipid A biosynthesis, Raetz pathway, LpxL-LpxM type (M00060)
- CMP-KDO biosynthesis, ribulose-5P => CMP-KDO (M00063)
- ADP-LDmanHep biosynthesis, sedoheptulose-7P => ADP-LDmanHep (M00064)
- Citrate cycle, second carbon oxidation, 2-oxoglutarate => oxaloacetate (M00011)
- Glycolysis, core module involving three-carbon compounds (M00002)
- Gluconeogenesis, oxaloacetate => fructose-6P (M00003)
- Pentose phosphate pathway (Pentose phosphate cycle) (M00004)
- PRPP biosynthesis, ribose-5P => PRPP (M00005)
- Pentose phosphate pathway, oxidative phase, glucose-6P => ribulose-5P (M00006)
- Menaquinone biosynthesis, chorismate (+ polyprenyl-PP) => menaquinol (M00116)
- Ubiquinone biosynthesis, prokaryotes, chorismate (+ polyprenyl-PP) => ubiquinol (M00117)
- Pentose phosphate pathway, non-oxidative phase, fructose-6P => ribose-5P (M00007)
- Proline biosynthesis, glutamate => proline (M00015)
- Lysine biosynthesis, succinyl-DAP pathway, aspartate => lysine (M00016)
- Methionine biosynthesis, aspartate => homoserine => methionine (M00017)
- Threonine biosynthesis, aspartate => homoserine => threonine (M00018)
- Coenzyme A biosynthesis, pantothenate => CoA (M00120)
- Heme biosynthesis, plants and bacteria, glutamate => heme (M00121)
- Ascorbate degradation, ascorbate => D-xylulose-5P (M00550)
- Galactose degradation, Leloir pathway, galactose => alpha-D-glucose-1P (M00632)
- UDP-Gal biosynthesis, Gal => UDP-Gal (M00554)
- Isoleucine biosynthesis, threonine => 2-oxobutanoate => isoleucine (M00570)
- F-type ATPase, prokaryotes and chloroplasts (M00157)
- Phosphate acetyltransferase-acetate kinase pathway, acetyl-CoA => acetate (M00579)
- Leucine biosynthesis, 2-oxoisovalerate => 2-oxoisocaproate (M00432)
- Fatty acid biosynthesis, initiation (M00082)
- Fatty acid biosynthesis, elongation (M00083)
- CAM (Crassulacean acid metabolism), dark (M00168)
- Pyruvate oxidation, pyruvate => acetyl-CoA (M00307)
- Phosphatidylethanolamine (PE) biosynthesis, PA => PS => PE (M00093)
- Arginine biosynthesis, ornithine => arginine (M00844)
- dTDP-L-Rha biosynthesis, Glc-1P => dTDP-L-Rha (M00793)
- Glycogen biosynthesis, glucose-1P => glycogen/starch (M00854)
- Lipoic acid biosynthesis, plants and bacteria, octanoyl-ACP => dihydrolipoyl-E2/H (M00881)
- Molybdenum cofactor biosynthesis, GTP => molybdenum cofactor (M00880)
- Pyrimidine deoxyribonucleotide biosynthesis, UDP => dTTP (M00938)
- Proline degradation, proline => glutamate (M00970)
- UDP-GlcNAc biosynthesis, prokaryotes, Fru-6P => UDP-GlcNAc (M00909)
- UDP-MurNAc biosynthesis, Fru-6P => UDP-MurNAc (M00995)
- PreQ1 biosynthesis, GTP => 7-Aminomethyl-7-deazaguanine (M00988)
- UDP-ManNAcA biosynthesis, UDP-GlcNAc => UDP-ManNAcA (M01014)
- dTDP-D-Fuc4NAc biosynthesis, Glc-1P => dTDP-D-Fuc4NAc (M01025)
- GDP-Man biosynthesis, Fru-6P => GDP-Man (M01000)

Related pathways:
- Glycolysis / Gluconeogenesis; Citrate cycle (TCA cycle); Pentose phosphate pathway; Pentose and glucuronate interconversions; Fructose and mannose metabolism; Galactose metabolism; Ascorbate and aldarate metabolism; Fatty acid biosynthesis; Fatty acid degradation; Ubiquinone and other terpenoid-quinone biosynthesis; Oxidative phosphorylation; Arginine biosynthesis; Purine metabolism; Pyrimidine metabolism; Alanine, aspartate and glutamate metabolism; Glycine, serine and threonine metabolism; Monobactam biosynthesis; Cysteine and methionine metabolism; Valine, leucine and isoleucine degradation; Valine, leucine and isoleucine biosynthesis; Lysine biosynthesis; Lysine degradation; Arginine and proline metabolism; Carbapenem biosynthesis; Tyrosine metabolism; Phenylalanine metabolism; Benzoate degradation; Tryptophan metabolism; Phenylalanine, tyrosine and tryptophan biosynthesis; Novobiocin biosynthesis; Phenazine biosynthesis; Taurine and hypotaurine metabolism; Selenocompound metabolism; Cyanoamino acid metabolism; D-Amino acid metabolism; Glutathione metabolism; Starch and sucrose metabolism; Other glycan degradation; Amino sugar and nucleotide sugar metabolism; Streptomycin biosynthesis; Polyketide sugar unit biosynthesis; Acarbose and validamycin biosynthesis; Lipopolysaccharide biosynthesis; O-Antigen nucleotide sugar biosynthesis; O-Antigen repeat unit biosynthesis; Exopolysaccharide biosynthesis; Peptidoglycan biosynthesis; Teichoic acid biosynthesis; Glycerolipid metabolism; Inositol phosphate metabolism; Glycerophospholipid metabolism; alpha-Linolenic acid metabolism; Pyruvate metabolism; Chloroalkane and chloroalkene degradation; Naphthalene degradation; Aminobenzoate degradation; Glyoxylate and dicarboxylate metabolism; Propanoate metabolism; Butanoate metabolism; C5-Branched dibasic acid metabolism; One carbon pool by folate; Methane metabolism; Carbon fixation by Calvin cycle; Other carbon fixation pathways; Thiamine metabolism; Riboflavin metabolism; Vitamin B6 metabolism; Nicotinate and nicotinamide metabolism; Pantothenate and CoA biosynthesis; Biotin metabolism; Lipoic acid metabolism; Folate biosynthesis; Porphyrin metabolism; Terpenoid backbone biosynthesis; Pinene, camphor and geraniol degradation; Nitrogen metabolism; Sulfur metabolism; Caprolactam degradation; Biosynthesis of various plant secondary metabolites; Biosynthesis of unsaturated fatty acids
